Vitamins and Cofactor Biosynthesis in Limosilactobacillus reuteri
Subsystem of Lreu_ca_gp_0531 (Lactobacillus_reuteri_MM41A_GEM), a genome-scale metabolic model of Limosilactobacillus reuteri. It holds 4 reactions and 2 genes.
The model file names no subsystems; reactions are grouped by the subsystem or pathway that their identifiers have in BiGG, VMH, KEGG or MetaCyc, so a group may be only a fragment of its pathway.

1. Hydroxymethylpyrimidine kinase (CTP)
   4-Amino-5-hydroxymethyl-2-methylpyrimidine + CTP -> 4-Amino-2-methyl-5-phosphomethylpyrimidine + CDP + H+  (cytosol)
   Genes: G_MBLCLPDI_01139

2. Hydroxymethylpyrimidine kinase (UTP)
   4-Amino-5-hydroxymethyl-2-methylpyrimidine + UTP -> 4-Amino-2-methyl-5-phosphomethylpyrimidine + H+ + UDP  (cytosol)
   Genes: G_MBLCLPDI_01139

3. Hydroxymethylpyrimidine kinase (GTP)
   4-Amino-5-hydroxymethyl-2-methylpyrimidine + GTP -> 4-Amino-2-methyl-5-phosphomethylpyrimidine + GDP + H+  (cytosol)
   Genes: G_MBLCLPDI_01139

4. Phosphopantothenate-cysteine ligase, EC 6.3.2.5
   D-4'-Phosphopantothenate + CTP + L-Cysteine -> N-((R)-4-Phosphopantothenoyl)-L-cysteine + CDP + H+ + Phosphate  (cytosol)
   Genes: G_MBLCLPDI_01306

Genes: G_MBLCLPDI_01139, G_MBLCLPDI_01306